The Consensus Genome-Scale Metabolic Model of Yeast (hongzhonglu/digital_cell_course): Beta-alanine metabolism
Organism: Saccharomyces cerevisiae S288C
4 reactions and 3 genes.

1. aldehyde dehydrogenase (3-aminopropanal, NAD), EC 1.2.1.3
   3-aminopropanal + H2O + NAD → beta-alanine + 2 H+ + NADH  (cytoplasm)
   Genes: HFD1 or ALD3 or ALD2
   Evidence: PMID 12586697

2. beta-alanine:2-oxoglutarate aminotransferase, EC 2.6.1.19, 2.6.1.55
   2-oxoglutarate + beta-alanine ⇌ L-glutamate + 3-oxopropanoate  (cytoplasm)
   Note: metabolites observed in metabolomics data (PR #156)

3. 3-Oxopropanoate:NAD+ oxidoreductase (decarboxylating, CoA-acetylating), EC 1.2.1.-, 1.2.1.18, 1.2.1.27
   coenzyme A + NAD + 3-oxopropanoate → acetyl-CoA + carbon dioxide + NADH  (cytoplasm)
   Note: metabolites observed in metabolomics data (PR #156)

4. 3-Oxopropanoate:NADP+ oxidoreductase (decarboxylating, CoA-acetylating), EC 1.2.1.-, 1.2.1.18
   coenzyme A + NADP(+) + 3-oxopropanoate → acetyl-CoA + carbon dioxide + NADPH  (cytoplasm)
   Note: metabolites observed in metabolomics data (PR #156)

Genes: HFD1, ALD3, ALD2